Glycerophospholipid metabolism in Bacillus mycoides CER057 (part 1 of 2)
Subsystem of AGORA2 Bacillus mycoides CER057, a genome-scale metabolic model of Bacillus mycoides CER057, version 2.01. It holds 203 reactions and 93 genes.

- 14-methyl-hexa-decanoyl-ACP + Coenzyme A <=> acyl carrier protein + fa12coa,Anteiso-C17:0 CoA Anteisoheptadecanoyl-CoA in the cytosol. 14-methyl-hexa-decanoyl-ACP[acyl-carrier-protein] transferase (EC 2.3.1.180), encoded by WP_002128825.1 or IEW_RS18140 or IEW_RS09815 or IEW_RS09810.
- 2-methylbutanoyl-CoA(4-) + acyl carrier protein <=> 2-methylbutanoyl-ACP,2-methylbutyryl-ACP + Coenzyme A in the cytosol. 2-methylbutanoyl-CoA[acyl-carrier-protein] transferase (EC 2.3.1.180), encoded by IEW_RS09810 or IEW_RS09815 or WP_002128825.1 or IEW_RS18140.
- 12-methyl-tetra-decanoyl-ACP + Coenzyme A <=> acyl carrier protein + fa4coa,Anteiso-C15:0 CoA Anteisopentadecanoyl-CoA in the cytosol. 12-methyl-tetra-decanoyl-ACP[acyl-carrier-protein] transferase (EC 2.3.1.180), encoded by IEW_RS09810 or IEW_RS18140 or WP_002128825.1 or IEW_RS09815.
- acyl carrier protein + isobutyryl-CoA(4-) <=> 2-methylpropionyl-ACP,isobutyryl-ACP + Coenzyme A in the cytosol. 2-methylpropionyl-CoA[acyl-carrier-protein] transferase (EC 2.3.1.180), encoded by WP_002128825.1 or IEW_RS18140 or IEW_RS09815 or IEW_RS09810.
- 14-methyl-pentadecanoyl-ACP + Coenzyme A <=> acyl carrier protein + fa6coa,Iso-C16:0 CoA Isohexadecanoyl-CoA in the cytosol. 14-methyl-pentadecanoyl-ACP[acyl-carrier-protein] transferase (EC 2.3.1.180), encoded by IEW_RS09810 or IEW_RS09815 or WP_002128825.1 or IEW_RS18140.
- 15-methyl-hexa-decanoyl-ACP + Coenzyme A <=> acyl carrier protein + fa11coa, Iso-C17:0 CoA Isoheptadecanoyl-CoA in the cytosol. 15-methyl-hexa-decanoyl-ACP[acyl-carrier-protein] transferase (EC 2.3.1.180), encoded by IEW_RS09810 or WP_002128825.1 or IEW_RS18140 or IEW_RS09815.
- 13-methyl-tetra-decanoyl-ACP + Coenzyme A <=> acyl carrier protein + fa3coa,Iso-C15:0 CoA Isopentadecanoyl-CoA in the cytosol. 13-methyl-tetra-decanoyl-ACP[acyl-carrier-protein] transferase (EC 2.3.1.180), encoded by IEW_RS09810 or WP_002128825.1 or IEW_RS18140 or IEW_RS09815.
- 12-methyl-tridecanoyl-ACP + Coenzyme A <=> acyl carrier protein + fa1coa,Iso-C14:0 CoA Isotetradecanoyl-CoA in the cytosol. 12-methyl-tridecanoyl-ACP[acyl-carrier-protein] transferase (EC 2.3.1.180), encoded by IEW_RS09810 or IEW_RS09815 or WP_002128825.1 or IEW_RS18140.
- acyl carrier protein + Isovaleryl-CoA <=> 3-methylbutanoyl-ACP,isovaleryl-ACP + Coenzyme A in the cytosol. 3-methylbutanoyl-CoA[acyl-carrier-protein] transferase (EC 2.3.1.180), encoded by IEW_RS09810 or WP_002128825.1 or IEW_RS18140 or IEW_RS09815.
- Coenzyme A + Palmitoyl-ACP (n-C16:0ACP) <=> acyl carrier protein + Palmitoyl-CoA (n-C16:0CoA) in the cytosol. hexadecanoyl-ACP[acyl-carrier-protein] transferase (EC 2.3.1.180), encoded by IEW_RS09810 or IEW_RS09815 or IEW_RS18140 or WP_002128825.1.
- Coenzyme A + Octadecanoyl-ACP (n-C18:0ACP) <=> acyl carrier protein + Stearoyl-CoA (n-C18:0CoA) in the cytosol. stearyl-ACP[acyl-carrier-protein] transferase (EC 2.3.1.180), encoded by IEW_RS09810 or IEW_RS09815 or WP_002128825.1 or IEW_RS18140.
- Coenzyme A + Myristoyl-ACP (n-C14:0ACP) <=> acyl carrier protein + Tetradecanoyl-CoA (n-C14:0CoA) in the cytosol. tetradecanoyl-ACP[acyl-carrier-protein] transferase (EC 2.3.1.180), encoded by IEW_RS09810 or IEW_RS18140 or WP_002128825.1 or IEW_RS09815.
- 1-tetradecanoyl-sn-glycerol 3-phosphate + Tetradecanoyl-CoA (n-C14:0CoA) => Coenzyme A + 1,2-ditetradecanoyl-sn-glycerol 3-phosphate in the cytosol. myristoyl-1-acylglycerol-3-phosphate O-acyltransferase (EC 2.3.1.51), encoded by IEW_RS00630 or WP_002124771.1 or IEW_RS10060 or WP_002065190.1.
- CTP + proton + 1,2-ditetradecanoyl-sn-glycerol 3-phosphate => CDP-1,2-ditetradecanoylglycerol + Diphosphate in the cytosol. CDP-diacylglycerol synthetase (n-C14:0) (EC 2.7.7.41), encoded by IEW_RS17985 or WP_002088171.1.
- CDP-1,2-ditetradecanoylglycerol + Glycerol 3-phosphate => CMP + proton + Phosphatidylglycerophosphate (ditetradecanoyl, n-C14:0) in the cytosol. Phosphatidylglycerol synthase (n-C14:0) (EC 2.7.8.5), encoded by WP_002014596.1 or IEW_RS17550.
- Water + Phosphatidylglycerophosphate (ditetradecanoyl, n-C14:0) => Phosphatidylglycerol (ditetradecanoyl, n-C14:0) + hydrogenphosphate in the cytosol. phosphatidylglycerol phosphate phosphatase (n-C14:0) (EC 3.1.3.27), encoded by WP_002015902.1 or (IEW_RS10345 or IEW_RS22565 or IEW_RS05770).
- 2 Phosphatidylglycerol (ditetradecanoyl, n-C14:0) <=> cardiolipin (tetratetradecanoyl, n-C14:0) + Glycerol in the cytosol. myristoyl-cardiolipin synthase (EC 2.7.8.-), encoded by IEW_RS15125 or WP_002125716.1 or IEW_RS05190 or IEW_RS04325 or IEW_RS25435 or IEW_RS15130 or IEW_RS09180 or IEW_RS08005 or IEW_RS02490 or IEW_RS15120.
- 2 Phosphatidylglycerol (dihexadecanoyl, n-C16:0) <=> cardiolipin (tetrahexadecanoyl, n-C16:0) + Glycerol in the cytosol. palmitoyl-cardiolipin synthase (EC 2.7.8.-), encoded by IEW_RS09180 or IEW_RS15130 or IEW_RS25435 or IEW_RS04325 or IEW_RS05190 or IEW_RS15125 or WP_002125716.1 or IEW_RS15120 or IEW_RS02490 or IEW_RS08005.
- 2 Phosphatidylglycerol (dioctadecanoyl, n-C18:0) <=> cardiolipin (tetraoctadecanoyl, n-C18:0) + Glycerol in the cytosol. stearoyl-cardiolipin synthase (EC 2.7.8.-), encoded by IEW_RS15120 or IEW_RS02490 or IEW_RS08005 or IEW_RS09180 or IEW_RS15130 or IEW_RS25435 or IEW_RS04325 or IEW_RS05190 or IEW_RS15125 or WP_002125716.1.
- 2 Phosphatidylglycerol (12-methyl-tetradecanoyl, anteiso-C15) <=> cardiolipin (12-methyl-tetradecanoyl, anteiso-C15) + Glycerol in the cytosol. anteisopentadecanoyl-cardiolipin synthase (EC 2.7.8.-), encoded by IEW_RS05190 or IEW_RS04325 or IEW_RS15125 or WP_002125716.1 or IEW_RS25435 or IEW_RS09180 or IEW_RS15130 or IEW_RS08005 or IEW_RS02490 or IEW_RS15120.
- 2 Phosphatidylglycerol (14-methyl-hexadecanoyl, anteiso-C17) <=> cardiolipin (14-methyl-hexadecanoyl, anteiso-C17) + Glycerol in the cytosol. anteisoheptadecanoyl-cardiolipin synthase (EC 2.7.8.-), encoded by IEW_RS25435 or IEW_RS09180 or IEW_RS15130 or IEW_RS05190 or IEW_RS04325 or WP_002125716.1 or IEW_RS15125 or IEW_RS15120 or IEW_RS08005 or IEW_RS02490.
- 2 Phosphatidylglycerol (12-methyltridecanoyl, iso-C14) <=> cardiolipin (12-methyl-tridecanoyl, iso-C14) + Glycerol in the cytosol. isotetradecanoyl-cardiolipin synthase (EC 2.7.8.-), encoded by IEW_RS02490 or IEW_RS08005 or IEW_RS15120 or IEW_RS04325 or IEW_RS05190 or IEW_RS15125 or WP_002125716.1 or IEW_RS09180 or IEW_RS15130 or IEW_RS25435.
- 2 Phosphatidylglycerol (13-methyltetradecanoyl, iso-C15) <=> cardiolipin (13-methyl-tetradecanoyl, iso-C15) + Glycerol in the cytosol. isopentadecanoyl-cardiolipin synthase (EC 2.7.8.-), encoded by IEW_RS15120 or IEW_RS02490 or IEW_RS08005 or IEW_RS15130 or IEW_RS09180 or IEW_RS25435 or WP_002125716.1 or IEW_RS15125 or IEW_RS05190 or IEW_RS04325.
- 2 Phosphatidylglycerol (14-methylpentadecanoyl, iso-C16) <=> cardiolipin (14-methyl-pentadecanoyl, iso-C16) + Glycerol in the cytosol. isohexadecanoyl-cardiolipin synthase (EC 2.7.8.-), encoded by IEW_RS15125 or WP_002125716.1 or IEW_RS05190 or IEW_RS04325 or IEW_RS15130 or IEW_RS09180 or IEW_RS25435 or IEW_RS02490 or IEW_RS08005 or IEW_RS15120.
- 2 Phosphatidylglycerol (15-methyl-hexadecanoyl, iso-C17) <=> cardiolipin (15-methyl-hexadecanoyl, iso-C17) + Glycerol in the cytosol. isoheptadecanoyl-cardiolipin synthase (EC 2.7.8.-), encoded by IEW_RS04325 or IEW_RS05190 or IEW_RS15125 or WP_002125716.1 or IEW_RS25435 or IEW_RS09180 or IEW_RS15130 or IEW_RS08005 or IEW_RS02490 or IEW_RS15120.
- ATP + Glycerol => ADP + Glycerol 3-phosphate + proton in the cytosol. Glycerol Kinase (EC 2.7.1.30), encoded by IEW_RS04500 or WP_002125757.1.
- Dodecanoyl-ACP (n-C12:0ACP) + Glycerol 3-phosphate => 1-acyl-sn-glycerol 3-phosphate(2-) + acyl carrier protein in the cytosol. glycerol-3-phosphate acyltransferase (C12:0) (EC 2.3.1.15), encoded by (WP_002127407.1 or WP_002014306.1) or (IEW_RS16520 and IEW_RS18145).
- 1-acyl-sn-glycerol 3-phosphate(2-) + Dodecanoyl-ACP (n-C12:0ACP) => acyl carrier protein + 1,2-didodecanoyl-sn-glycerol 3-phosphate in the cytosol. 1-tetradecanoyl-sn-glycerol 3-phosphate O-acyltransferase (n-C12:0) (EC 2.3.1.51), encoded by IEW_RS10060 or WP_002065190.1 or IEW_RS00630 or WP_002124771.1.
- CTP + proton + 1,2-didodecanoyl-sn-glycerol 3-phosphate => CDP-1,2-didodecanoylglycerol + Diphosphate in the cytosol. CDP-diacylglycerol synthetase (n-C12:0) (EC 2.7.7.41), encoded by WP_002088171.1 or IEW_RS17985.
- CDP-1,2-didodecanoylglycerol + Glycerol 3-phosphate => CMP + proton + Phosphatidylglycerophosphate (didodecanoyl, n-C12:0) in the cytosol. Phosphatidylglycerol synthase (n-C12:0) (EC 2.7.8.5), encoded by IEW_RS17550 or WP_002014596.1.
- Water + Phosphatidylglycerophosphate (didodecanoyl, n-C12:0) => Phosphatidylglycerol (didodecanoyl, n-C12:0) + hydrogenphosphate in the cytosol. phosphatidylglycerol phosphate phosphatase (n-C14:0) (EC 3.1.3.27), encoded by WP_002015902.1 or (IEW_RS05770 or IEW_RS22565 or IEW_RS10345).
- CDP-1,2-didodecanoylglycerol + L-serine => CMP + proton + phosphatidylserine (didodecanoyl, n-C12:0) in the cytosol. Phosphatidylserine syntase (n-C12:0) (EC 2.7.8.8), encoded by WP_002011698.1 or WP_002085344.1 or IEW_RS11940 or WP_002125668.1 or IEW_RS06420 or IEW_RS04170.
- proton + phosphatidylserine (didodecanoyl, n-C12:0) => Carbon dioxide + phosphatidylethanolamine (didodecanoyl, n-C12:0) in the cytosol. Phosphatidylserine decarboxylase (n-C12:0) (EC 4.1.1.65), encoded by IEW_RS20580.
- 1-acyl-sn-glycerol 3-phosphate(2-) + Water => laurate + Glycerol 3-phosphate + proton in the cytosol. Lysophospholipase L1 (2-acylglycerophosphotidate, n-C12:0) (EC 3.1.1.5), encoded by IEW_RS22555 or IEW_RS08300.
- Glycerol 3-phosphate + Myristoyl-ACP (n-C14:0ACP) => 1-tetradecanoyl-sn-glycerol 3-phosphate + acyl carrier protein in the cytosol. glycerol-3-phosphate acyltransferase (C14:0) (EC 2.3.1.15), encoded by (WP_002127407.1 or WP_002014306.1) or (IEW_RS18145 and IEW_RS16520).
- 1-tetradecanoyl-sn-glycerol 3-phosphate + Myristoyl-ACP (n-C14:0ACP) => acyl carrier protein + 1,2-ditetradecanoyl-sn-glycerol 3-phosphate in the cytosol. 1-tetradecanoyl-sn-glycerol 3-phosphate O-acyltransferase (n-C14:0) (EC 2.3.1.51), encoded by IEW_RS00630 or WP_002124771.1 or IEW_RS10060 or WP_002065190.1.
- 1-tetradecanoyl-sn-glycerol 3-phosphate + Water => Glycerol 3-phosphate + proton + tetradecanoate (n-C14:0) in the cytosol. Lysophospholipase L1 (2-acylglycerophosphotidate, n-C14:0) (EC 3.1.1.5), encoded by IEW_RS08300 or IEW_RS22555.
- Glycerol 3-phosphate + cis-tetradec-7-enoyl-[acyl-carrier protein] (n-C14:1) => 1-tetradec-7-enoyl-sn-glycerol 3-phosphate + acyl carrier protein in the cytosol. glycerol-3-phosphate acyltransferase (C14:1) (EC 2.3.1.15), encoded by (WP_002014306.1 or WP_002127407.1) or (IEW_RS18145 and IEW_RS16520).
- 1-tetradec-7-enoyl-sn-glycerol 3-phosphate + cis-tetradec-7-enoyl-[acyl-carrier protein] (n-C14:1) => acyl carrier protein + 1,2-ditetradec-7-enoyl-sn-glycerol 3-phosphate in the cytosol. 1-tetradec-7-enoyl-sn-glycerol 3-phosphate O-acyltransferase (n-C14:1) (EC 2.3.1.51), encoded by WP_002065190.1 or IEW_RS10060 or WP_002124771.1 or IEW_RS00630.
- CTP + proton + 1,2-ditetradec-7-enoyl-sn-glycerol 3-phosphate => CDP-1,2-ditetradec-7-enoylglycerol + Diphosphate in the cytosol. CDP-diacylglycerol synthetase (n-C14:1) (EC 2.7.7.41), encoded by WP_002088171.1 or IEW_RS17985.
- CDP-1,2-ditetradec-7-enoylglycerol + Glycerol 3-phosphate => CMP + proton + Phosphatidylglycerophosphate (ditetradec-7-enoyl, n-C14:1) in the cytosol. Phosphatidylglycerol synthase (n-C14:1) (EC 2.7.8.5), encoded by WP_002014596.1 or IEW_RS17550.
- Water + Phosphatidylglycerophosphate (ditetradec-7-enoyl, n-C14:1) => Phosphatidylglycerol (ditetradec-7-enoyl, n-C14:1) + hydrogenphosphate in the cytosol. phosphatidylglycerol phosphate phosphatase (n-C14:1) (EC 3.1.3.27), encoded by WP_002015902.1 or (IEW_RS22565 or IEW_RS05770 or IEW_RS10345).
- CDP-1,2-ditetradec-7-enoylglycerol + L-serine => CMP + proton + phosphatidylserine (ditetradec-7-enoyl, n-C14:1) in the cytosol. Phosphatidylserine syntase (n-C14:1) (EC 2.7.8.8), encoded by WP_002085344.1 or WP_002011698.1 or WP_002125668.1 or IEW_RS06420 or IEW_RS11940 or IEW_RS04170.
- proton + phosphatidylserine (ditetradec-7-enoyl, n-C14:1) => Carbon dioxide + phosphatidylethanolamine (ditetradec-7-enoyl, n-C14:1) in the cytosol. Phosphatidylserine decarboxylase (n-C14:1) (EC 4.1.1.65), encoded by IEW_RS20580.
- 1-tetradec-7-enoyl-sn-glycerol 3-phosphate + Water => Glycerol 3-phosphate + proton + tetradecenoate (n-C14:1) in the cytosol. Lysophospholipase L1 (2-acylglycerophosphotidate, n-C14:1) (EC 3.1.1.5), encoded by IEW_RS22555 or IEW_RS08300.
- Glycerol 3-phosphate + Palmitoyl-ACP (n-C16:0ACP) => 1-hexadecanoyl-sn-glycerol 3-phosphate + acyl carrier protein in the cytosol. glycerol-3-phosphate acyltransferase (C16:0) (EC 2.3.1.15), encoded by (WP_002014306.1 or WP_002127407.1) or (IEW_RS16520 and IEW_RS18145).
- 1-hexadecanoyl-sn-glycerol 3-phosphate + Palmitoyl-CoA (n-C16:0CoA) => Coenzyme A + 1,2-dihexadecanoyl-sn-glycerol 3-phosphate in the cytosol. palmitoyl-1-acylglycerol-3-phosphate O-acyltransferase (EC 2.3.1.51), encoded by IEW_RS10060 or WP_002065190.1 or IEW_RS00630 or WP_002124771.1.
- CTP + proton + 1,2-dihexadecanoyl-sn-glycerol 3-phosphate => CDP-1,2-dihexadecanoylglycerol + Diphosphate in the cytosol. CDP-diacylglycerol synthetase (n-C16:0) (EC 2.7.7.41), encoded by WP_002088171.1 or IEW_RS17985.
- CDP-1,2-dihexadecanoylglycerol + Glycerol 3-phosphate => CMP + proton + Phosphatidylglycerophosphate (dihexadecanoyl, n-C16:0) in the cytosol. Phosphatidylglycerol synthase (n-C16:0) (EC 2.7.8.5), encoded by IEW_RS17550 or WP_002014596.1.
- Water + Phosphatidylglycerophosphate (dihexadecanoyl, n-C16:0) => Phosphatidylglycerol (dihexadecanoyl, n-C16:0) + hydrogenphosphate in the cytosol. phosphatidylglycerol phosphate phosphatase (n-C16:0) (EC 3.1.3.27), encoded by WP_002015902.1 or (IEW_RS10345 or IEW_RS05770 or IEW_RS22565).
- CDP-1,2-dihexadecanoylglycerol + L-serine => CMP + proton + phosphatidylserine (dihexadecanoyl, n-C16:0) in the cytosol. Phosphatidylserine syntase (n-C16:0) (EC 2.7.8.8), encoded by WP_002125668.1 or IEW_RS06420 or IEW_RS11940 or WP_002085344.1 or WP_002011698.1 or IEW_RS04170.
- proton + phosphatidylserine (dihexadecanoyl, n-C16:0) => Carbon dioxide + phosphatidylethanolamine (dihexadecanoyl, n-C16:0) in the cytosol. Phosphatidylserine decarboxylase (n-C16:0) (EC 4.1.1.65), encoded by IEW_RS20580.
- 1-hexadecanoyl-sn-glycerol 3-phosphate + Palmitoyl-ACP (n-C16:0ACP) => acyl carrier protein + 1,2-dihexadecanoyl-sn-glycerol 3-phosphate in the cytosol. 1-hexadecanoyl-sn-glycerol 3-phosphate O-acyltransferase (n-C16:0) (EC 2.3.1.51), encoded by WP_002124771.1 or IEW_RS00630 or WP_002065190.1 or IEW_RS10060.
- 1-hexadecanoyl-sn-glycerol 3-phosphate + Water => Glycerol 3-phosphate + proton + Hexadecanoate (n-C16:0) in the cytosol. Lysophospholipase L1 (2-acylglycerophosphotidate, n-C16:0) (EC 3.1.1.5), encoded by IEW_RS08300 or IEW_RS22555.
- Glycerol 3-phosphate + cis-hexadec-9-enoyl-[acyl-carrier protein] (n-C16:1) => 1-hexadec-9-enoyl-sn-glycerol 3-phosphate + acyl carrier protein in the cytosol. glycerol-3-phosphate acyltransferase (C16:1) (EC 2.3.1.15), encoded by (WP_002127407.1 or WP_002014306.1) or (IEW_RS18145 and IEW_RS16520).
- 1-hexadec-9-enoyl-sn-glycerol 3-phosphate + cis-hexadec-9-enoyl-[acyl-carrier protein] (n-C16:1) => acyl carrier protein + 1,2-dihexadec-9-enoyl-sn-glycerol 3-phosphate in the cytosol. 1-hexadec-7-enoyl-sn-glycerol 3-phosphate O-acyltransferase (n-C16:1) (EC 2.3.1.51), encoded by WP_002065190.1 or IEW_RS10060 or WP_002124771.1 or IEW_RS00630.
- CTP + proton + 1,2-dihexadec-9-enoyl-sn-glycerol 3-phosphate => CDP-1,2-dihexadec-9-enoylglycerol + Diphosphate in the cytosol. CDP-diacylglycerol synthetase (n-C16:1) (EC 2.7.7.41), encoded by IEW_RS17985 or WP_002088171.1.
- CDP-1,2-dihexadec-9-enoylglycerol + Glycerol 3-phosphate => CMP + proton + Phosphatidylglycerophosphate (dihexadec-9-enoyl, n-C16:1) in the cytosol. Phosphatidylglycerol synthase (n-C16:1) (EC 2.7.8.5), encoded by WP_002014596.1 or IEW_RS17550.
- Water + Phosphatidylglycerophosphate (dihexadec-9-enoyl, n-C16:1) => Phosphatidylglycerol (dihexadec-9-enoyl, n-C16:1) + hydrogenphosphate in the cytosol. phosphatidylglycerol phosphate phosphatase (n-C16:1) (EC 3.1.3.27), encoded by WP_002015902.1 or (IEW_RS10345 or IEW_RS22565 or IEW_RS05770).
- CDP-1,2-dihexadec-9-enoylglycerol + L-serine => CMP + proton + phosphatidylserine (dihexadec-9-enoyl, n-C16:1) in the cytosol. Phosphatidylserine syntase (n-C16:1) (EC 2.7.8.8), encoded by IEW_RS04170 or IEW_RS11940 or IEW_RS06420 or WP_002125668.1 or WP_002011698.1 or WP_002085344.1.
- proton + phosphatidylserine (dihexadec-9-enoyl, n-C16:1) => Carbon dioxide + phosphatidylethanolamine (dihexadec-9enoyl, n-C16:1) in the cytosol. Phosphatidylserine decarboxylase (n-C16:1) (EC 4.1.1.65), encoded by IEW_RS20580.
- 1-hexadec-9-enoyl-sn-glycerol 3-phosphate + Water => Glycerol 3-phosphate + proton + Hexadecenoate (n-C16:1) in the cytosol. Lysophospholipase L1 (2-acylglycerophosphotidate, n-C16:1) (EC 3.1.1.5), encoded by IEW_RS08300 or IEW_RS22555.
- Glycerol 3-phosphate + Octadecanoyl-ACP (n-C18:0ACP) => 1-octadecanoyl-sn-glycerol 3-phosphate + acyl carrier protein in the cytosol. glycerol-3-phosphate acyltransferase (C18:0) (EC 2.3.1.15), encoded by (WP_002127407.1 or WP_002014306.1) or (IEW_RS18145 and IEW_RS16520).
- 1-octadecanoyl-sn-glycerol 3-phosphate + Stearoyl-CoA (n-C18:0CoA) => Coenzyme A + 1,2-dioctadecanoyl-sn-glycerol 3-phosphate in the cytosol. stearoyl-1-acylglycerol-3-phosphate O-acyltransferase (EC 2.3.1.51), encoded by WP_002124771.1 or IEW_RS00630 or WP_002065190.1 or IEW_RS10060.
- CTP + proton + 1,2-dioctadecanoyl-sn-glycerol 3-phosphate => CDP-1,2-dioctadecanoylglycerol + Diphosphate in the cytosol. CDP-diacylglycerol synthetase (n-C18:0) (EC 2.7.7.41), encoded by WP_002088171.1 or IEW_RS17985.
- CDP-1,2-dioctadecanoylglycerol + Glycerol 3-phosphate => CMP + proton + Phosphatidylglycerophosphate (dioctadecanoyl, n-C18:0) in the cytosol. Phosphatidylglycerol synthase (n-C18:0) (EC 2.7.8.5), encoded by IEW_RS17550 or WP_002014596.1.
- Water + Phosphatidylglycerophosphate (dioctadecanoyl, n-C18:0) => Phosphatidylglycerol (dioctadecanoyl, n-C18:0) + hydrogenphosphate in the cytosol. phosphatidylglycerol phosphate phosphatase (n-C18:0) (EC 3.1.3.27), encoded by WP_002015902.1 or (IEW_RS10345 or IEW_RS05770 or IEW_RS22565).
- CDP-1,2-dioctadecanoylglycerol + L-serine => CMP + proton + phosphatidylserine (dioctadecanoyl, n-C18:0) in the cytosol. Phosphatidylserine syntase (n-C18:0) (EC 2.7.8.8), encoded by IEW_RS04170 or IEW_RS11940 or IEW_RS06420 or WP_002125668.1 or WP_002011698.1 or WP_002085344.1.
- proton + phosphatidylserine (dioctadecanoyl, n-C18:0) => Carbon dioxide + phosphatidylethanolamine (dioctadecanoyl, n-C18:0) in the cytosol. Phosphatidylserine decarboxylase (n-C18:0) (EC 4.1.1.65), encoded by IEW_RS20580.
- Water + 1,2-dioctadecanoyl-sn-glycerol 3-phosphate => 1,2-Diacyl-sn-glycerol (dioctadecanoyl, n-C18:0) + hydrogenphosphate in the cytosol. Phosphatidate phosphatase (n-C18:0) (EC 3.1.3.4), no gene assigned.
- 1,2-Diacyl-sn-glycerol (dioctadecanoyl, n-C18:0) + ATP => ADP + proton + 1,2-dioctadecanoyl-sn-glycerol 3-phosphate in the cytosol. diacylglycerol kinase (n-C18:0) (EC 2.7.1.107), encoded by WP_002010051.1 or WP_002129138.1 or WP_002125224.1 or IEW_RS20400.
- 1-octadecanoyl-sn-glycerol 3-phosphate + Octadecanoyl-ACP (n-C18:0ACP) => acyl carrier protein + 1,2-dioctadecanoyl-sn-glycerol 3-phosphate in the cytosol. 1-octadecanoyl-sn-glycerol 3-phosphate O-acyltransferase (n-C18:0) (EC 2.3.1.51), encoded by WP_002124771.1 or IEW_RS00630 or WP_002065190.1 or IEW_RS10060.
- 1-octadecanoyl-sn-glycerol 3-phosphate + Water => Glycerol 3-phosphate + proton + octadecanoate (n-C18:0) in the cytosol. Lysophospholipase L1 (2-acylglycerophosphotidate, n-C18:0) (EC 3.1.1.5), encoded by IEW_RS22555 or IEW_RS08300.
- Glycerol 3-phosphate + cis-octadec-11-enoyl-[acyl-carrier protein] (n-C18:1) => 1-octadec-11-enoyl-sn-glycerol 3-phosphate + acyl carrier protein in the cytosol. glycerol-3-phosphate acyltransferase (C18:1) (EC 2.3.1.15), encoded by (WP_002127407.1 or WP_002014306.1) or (IEW_RS16520 and IEW_RS18145).
- 1-octadec-11-enoyl-sn-glycerol 3-phosphate + cis-octadec-11-enoyl-[acyl-carrier protein] (n-C18:1) => acyl carrier protein + 1,2-dioctadec-11-enoyl-sn-glycerol 3-phosphate in the cytosol. 1-octadec-7-enoyl-sn-glycerol 3-phosphate O-acyltransferase (n-C18:1) (EC 2.3.1.51), encoded by WP_002124771.1 or IEW_RS00630 or WP_002065190.1 or IEW_RS10060.
- CTP + proton + 1,2-dioctadec-11-enoyl-sn-glycerol 3-phosphate => CDP-1,2-dioctadec-11-enoylglycerol + Diphosphate in the cytosol. CDP-diacylglycerol synthetase (n-C18:1) (EC 2.7.7.41), encoded by IEW_RS17985 or WP_002088171.1.
- CDP-1,2-dioctadec-11-enoylglycerol + Glycerol 3-phosphate => CMP + proton + Phosphatidylglycerophosphate (dioctadec-11-enoyl, n-C18:1) in the cytosol. Phosphatidylglycerol synthase (n-C18:1) (EC 2.7.8.5), encoded by WP_002014596.1 or IEW_RS17550.
- Water + Phosphatidylglycerophosphate (dioctadec-11-enoyl, n-C18:1) => Phosphatidylglycerol (dioctadec-11-enoyl, n-C18:1) + hydrogenphosphate in the cytosol. phosphatidylglycerol phosphate phosphatase (n-C18:1) (EC 3.1.3.27), encoded by WP_002015902.1 or (IEW_RS10345 or IEW_RS22565 or IEW_RS05770).
- CDP-1,2-dioctadec-11-enoylglycerol + L-serine => CMP + proton + phosphatidylserine (dioctadec-11-enoyl, n-C18:1) in the cytosol. Phosphatidylserine syntase (n-C18:1) (EC 2.7.8.8), encoded by IEW_RS04170 or WP_002085344.1 or WP_002011698.1 or IEW_RS06420 or WP_002125668.1 or IEW_RS11940.
- proton + phosphatidylserine (dioctadec-11-enoyl, n-C18:1) => Carbon dioxide + phosphatidylethanolamine (dioctadec-11-enoyl, n-C18:1) in the cytosol. Phosphatidylserine decarboxylase (n-C18:1) (EC 4.1.1.65), encoded by IEW_RS20580.
- 1-octadec-11-enoyl-sn-glycerol 3-phosphate + Water => Glycerol 3-phosphate + proton + octadecenoate (n-C18:1) in the cytosol. Lysophospholipase L1 (2-acylglycerophosphotidate, n-C18:1) (EC 3.1.1.5), encoded by IEW_RS08300 or IEW_RS22555.
- fa4coa,Anteiso-C15:0 CoA Anteisopentadecanoyl-CoA + Glycerol 3-phosphate + proton => 1-anteisopentadecanoyl-sn-glycerol 3-phosphate (12-methyl-tetradecanoyl, anteiso-C15) + Coenzyme A in the cytosol. anteisopentadecanoyl-glycerol-3-phosphate O-acyltransferase (EC 2.3.1.15), encoded by (WP_002014306.1 or WP_002127407.1) or (IEW_RS16520 and IEW_RS18145).
- 1-anteisopentadecanoyl-sn-glycerol 3-phosphate (12-methyl-tetradecanoyl, anteiso-C15) + fa4coa,Anteiso-C15:0 CoA Anteisopentadecanoyl-CoA => Coenzyme A + proton + 1,2-dianteisopentadecanoyl-sn-glycerol 3-phosphate (12-methyl-tetradecanoyl, anteiso-C15) in the cytosol. anteisopentadecanoyl-1-acylglycerol-3-phosphate O-acyltransferase (EC 2.3.1.51), encoded by WP_002065190.1 or IEW_RS10060 or WP_002124771.1 or IEW_RS00630.
- CTP + proton + 1,2-dianteisopentadecanoyl-sn-glycerol 3-phosphate (12-methyl-tetradecanoyl, anteiso-C15) => CDP-1,2-dianteisopentadecanoylglycerol (12-methyl-tetradecanoyl, anteiso-C15) + Diphosphate in the cytosol. anteisopentadecanoyl-phosphatidate cytidylyltransferase (EC 2.7.7.41), encoded by IEW_RS17985 or WP_002088171.1.
- CDP-1,2-dianteisopentadecanoylglycerol (12-methyl-tetradecanoyl, anteiso-C15) + Glycerol 3-phosphate => CMP + proton + Phosphatidylglycerophosphate (12-methyl-tetradecanoyl, anteiso-C15) in the cytosol. anteisopentadecanoyl-CDPdiacylglycerolsn-glycerol-3-phosphate 3-phosphatidyltransferase (EC 2.7.8.5), encoded by IEW_RS17550 or WP_002014596.1.
- Water + Phosphatidylglycerophosphate (12-methyl-tetradecanoyl, anteiso-C15) => Phosphatidylglycerol (12-methyl-tetradecanoyl, anteiso-C15) + hydrogenphosphate in the cytosol. anteisopentadecanoyl-Phosphatidylglycerophosphate phosphohydrolase (EC 3.1.3.27), encoded by WP_002015902.1 or (IEW_RS10345 or IEW_RS22565 or IEW_RS05770).
- CDP-1,2-dianteisopentadecanoylglycerol (12-methyl-tetradecanoyl, anteiso-C15) + L-serine => CMP + proton + Phosphatidylserine (12-methyl-tetradecanoyl, anteiso-C15) in the cytosol. anteisopentadecanoyl-CDPdiacylglycerol-serine O-phosphatidyltransferase (EC 2.7.8.8), encoded by IEW_RS04170 or IEW_RS11940 or WP_002125668.1 or IEW_RS06420 or WP_002011698.1 or WP_002085344.1.
- proton + Phosphatidylserine (12-methyl-tetradecanoyl, anteiso-C15) => Carbon dioxide + Phosphatidylethanolamine (12-methyl-tetradecanoyl, anteiso-C15) in the cytosol. anteisopentadecanoyl-phosphatidylserine decarboxylase (EC 4.1.1.65), encoded by IEW_RS20580.
- fa12coa,Anteiso-C17:0 CoA Anteisoheptadecanoyl-CoA + Glycerol 3-phosphate => 1-anteisoheptadecanoyl-sn-glycerol 3-phosphate (14-methyl-hexadecanoyl, anteiso-C17) + Coenzyme A in the cytosol. anteisoheptadecanoyl-glycerol-3-phosphate O-acyltransferase (EC 2.3.1.15), encoded by (WP_002127407.1 or WP_002014306.1) or (IEW_RS16520 and IEW_RS18145).
- 1-anteisoheptadecanoyl-sn-glycerol 3-phosphate (14-methyl-hexadecanoyl, anteiso-C17) + fa12coa,Anteiso-C17:0 CoA Anteisoheptadecanoyl-CoA => Coenzyme A + 1,2-dianteisoheptadecanoyl-sn-glycerol 3-phosphate (14-methyl-hexadecanoyl, anteiso-C17) in the cytosol. anteisoheptadecanoyl-1-acylglycerol-3-phosphate O-acyltransferase (EC 2.3.1.51), encoded by WP_002065190.1 or IEW_RS10060 or WP_002124771.1 or IEW_RS00630.
- CTP + proton + 1,2-dianteisoheptadecanoyl-sn-glycerol 3-phosphate (14-methyl-hexadecanoyl, anteiso-C17) => CDP-1,2-dianteisoheptadecanoylglycerol (14-methyl-hexadecanoyl, anteiso-C17) + Diphosphate in the cytosol. anteisoheptadecanoyl-phosphatidate cytidylyltransferase (EC 2.7.7.41), encoded by IEW_RS17985 or WP_002088171.1.
- CDP-1,2-dianteisoheptadecanoylglycerol (14-methyl-hexadecanoyl, anteiso-C17) + Glycerol 3-phosphate => CMP + proton + Phosphatidylglycerophosphate (14-methyl-hexadecanoyl, anteiso-C17) in the cytosol. anteisoheptadecanoyl-CDPdiacylglycerolsn-glycerol-3-phosphate 3-phosphatidyltransferase (EC 2.7.8.5), encoded by WP_002014596.1 or IEW_RS17550.
- Water + Phosphatidylglycerophosphate (14-methyl-hexadecanoyl, anteiso-C17) => Phosphatidylglycerol (14-methyl-hexadecanoyl, anteiso-C17) + hydrogenphosphate in the cytosol. anteisoheptadecanoyl-Phosphatidylglycerophosphate phosphohydrolase (EC 3.1.3.27), encoded by WP_002015902.1 or (IEW_RS22565 or IEW_RS05770 or IEW_RS10345).
- CDP-1,2-dianteisoheptadecanoylglycerol (14-methyl-hexadecanoyl, anteiso-C17) + L-serine => CMP + proton + Phosphatidylserine (14-methyl-hexadecanoyl, anteiso-C17) in the cytosol. anteisoheptadecanoyl-CDPdiacylglycerol-serine O-phosphatidyltransferase (EC 2.7.8.8), encoded by IEW_RS11940 or WP_002125668.1 or IEW_RS06420 or WP_002011698.1 or WP_002085344.1 or IEW_RS04170.
- proton + Phosphatidylserine (14-methyl-hexadecanoyl, anteiso-C17) => Carbon dioxide + Phosphatidylethanolamine (14-methyl-hexadecanoyl, anteiso-C17) in the cytosol. anteisoheptadecanoyl-phosphatidylserine decarboxylase (EC 4.1.1.65), encoded by IEW_RS20580.
- Water + 1,2-dianteisoheptadecanoyl-sn-glycerol 3-phosphate (14-methyl-hexadecanoyl, anteiso-C17) => 1,2-Dianteisoheptadecanoyl-sn-glycerol + hydrogenphosphate in the cytosol. anteisoheptadecanoyl-phosphatidic acid phosphatase (EC 3.1.3.4), no gene assigned.
- 1,2-Dianteisoheptadecanoyl-sn-glycerol + UDPglucose <=> proton + Monoglucosyl-1,2 dianteisoheptadecanoylglycerol + UDP in the cytosol. anteisoheptadecanoyl-UDP-glucosyltransferase (monoglucosyl), encoded by IEW_RS01875.
- Monoglucosyl-1,2 dianteisoheptadecanoylglycerol + UDPglucose <=> Diglucosyl-1,2 dianteisoheptadecanoylglycerol + proton + UDP in the cytosol. anteisoheptadecanoyl-UDP-glucosyltransferase (diglucosyl), encoded by IEW_RS01875.
- 1,2-Dianteisoheptadecanoyl-sn-glycerol + ATP => ADP + proton + 1,2-dianteisoheptadecanoyl-sn-glycerol 3-phosphate (14-methyl-hexadecanoyl, anteiso-C17) in the cytosol. anteisoheptadecanoyl-Diacylglycerol kinase (EC 2.7.1.107), encoded by WP_002010051.1 or WP_002129138.1 or WP_002125224.1 or IEW_RS20400.